Pathway: Riboflavin metabolism - Treponema paraluiscuniculi L2
KEGG pathway tpaa00740
Organism: Treponema paraluiscuniculi L2 (Prokaryotes > Bacteria > Spirochaetota > Treponema)
Projected from a reference pathway through KEGG orthologs, so not all of it need apply to this organism.
Only part of this genome's gene assignments is listed here.
Class: Metabolism > Metabolism of cofactors and vitamins

## Reactions
- Riboflavin => FMN. ATP + Riboflavin <=> ADP + FMN (R00549, EC 2.7.1.26). Catalysed by riboflavin kinase / FMN adenylyltransferase: ribF (TPLL2_0888).
- FMN => FAD. ATP + FMN <=> Diphosphate + FAD (R00161, EC 2.7.7.2). Catalysed by riboflavin kinase / FMN adenylyltransferase: ribF.
